Model Exported from COBRA Toolbox (emilpaulitz/PCM): MetaCyc:NAD(P)/NADPH interconversion
Organism: Arabidopsis thaliana
4 reactions and 9 genes.

1. NAD kinase, EC 2.7.1.23
   Adenosine 5-triphosphate + NAD+ => NADP+ + Adenosine 5-diphosphate + H+, proton  (chloroplast)
   Genes: LOC102581847

2. NADPH:NAD+ oxidoreductase, EC 1.6.1.1, 1.6.1.2, 1.6.1.3
   NAD+ + NADPH <=> NADH + NADP+  (chloroplast)

3. NADP+ 2'-phosphohydrolase, EC 3.1.3.108
   H2O, water + NADP+ => NAD+ + Orthophosphate  (chloroplast)
   Genes: GRMZM5G839422_T01.CDS or GRMZM2G110063_T01.CDS or GRMZM2G110063_T02.CDS
   Note: Evidence and GPR from Uniprot or BRENDA

4. ATP:NADH 2'-phosphotransferase, EC 2.7.1.86
   Adenosine 5-triphosphate + NADH => NADPH + Adenosine 5-diphosphate + H+, proton  (chloroplast)
   Genes: Potri.001G256100 or Potri.009G051500 or Potri.T085300 or Potri.011G104400 or Potri.T085900
   Note: Evidence and GPR from Uniprot or BRENDA